SRR9220163.asm1 (Gibbons-Lab/2021_microbiome_course_data): Cysteine Metabolism
Organism: an organism or community that the file does not name
17 reactions and 13 genes.
The model file names no subsystems; reactions are grouped by the subsystem or pathway that their identifiers have in BiGG, VMH, KEGG or MetaCyc, so a group may be only a fragment of its pathway.

reaction | equation | compartment | EC | gene rule | PMID
3-sulfino-alanine transaminase (irreversible) | 3-Sulfino-L-alanine + 2-Oxoglutarate + H+ <-> 3-Sulfinopyruvate + L-Glutamate | cytosol | 2.6.1.1 | k141_47_51 | -
Alanyl aminopeptidase (cys-gly) | Cys Gly + H2O -> L-Cysteine + Glycine | cytosol | 3.4.11.1, 3.4.11.2, 3.4.11.23, 3.4.13.-, 3.4.13.18 | k141_54_43 or k141_54_90 or k141_6_4 | -
Cysteine Desulfhydrase | L-Cysteine + H2O -> Hydrogen sulfide + Ammonium + Pyruvate | cytosol | 4.4.1.1, 4.4.1.28, 4.4.1.8 | k141_33_223 or k141_6_108 | -
Cysteine synthase | O-Acetyl-L-serine + Hydrogen sulfide -> Acetate + L-Cysteine + H+ | cytosol | 2.5.1.47, 2.5.1.65 | k141_30_149 or k141_33_222 | -
Cysteine desulfurase | L-Cysteine <-> L-Alanine + Sulfur | cytosol | - | k141_6_4 | -
Cysteine transaminase | 2-Oxoglutarate + L-Cysteine -> L-Glutamate + Mercaptopyruvate | cytosol | 2.6.1.1, 2.6.1.3 | k141_47_51 | -
Cysteine synthase | O-Acetyl-L-serine + Hydrogen sulfide -> Acetate + L-Cysteine + H+ | cytosol | 2.5.1.47, 2.5.1.65 | k141_30_149 | -
ASPA2 | 3-Sulfino-L-alanine + 2-Oxoglutarate + H+ -> 3-Sulfinopyruvate + L-Glutamate | cytosol | - | k141_47_51 | -
Sulfate adenyltransferase | ATP + GTP + H2O + Sulfate -> Adenosine 5'-phosphosulfate + GDP + Phosphate + Diphosphate | cytosol | 2.7.7.4 | k141_48_58 | -
Adenylyl-sulfate kinase | Adenosine 5'-phosphosulfate + ATP -> ADP + H+ + 3'-Phosphoadenylyl sulfate | cytosol | 2.7.1.25 | k141_48_58 | -
Phosphoadenylyl-sulfate reductase (thioredoxin) | 3'-Phosphoadenylyl sulfate + Reduced thioredoxin -> 2 H+ + Adenosine 3',5'-bisphosphate + Sulfite + Oxidized thioredoxin | cytosol | 1.8.4.8 | k141_33_96 | -
3',5'-bisphosphate nucleotidase | H2O + Adenosine 3',5'-bisphosphate -> AMP + Phosphate | cytosol | 3.1.3.7, 3.1.3.97 | k141_38_8 | -
Sulfite reductase (NADPH2) | 5 H+ + 3 Nicotinamide adenine dinucleotide phosphate - reduced + Sulfite -> 3 H2O + Hydrogen sulfide + 3 Nicotinamide adenine dinucleotide phosphate | cytosol | 1.8.1.2 | k141_15_3 | -
Serine O-acetyltransferase | Acetyl-CoA + L-Serine <-> O-Acetyl-L-serine + Coenzyme A | cytosol | 2.3.1.30 | k141_51_64 | -
Cysteine synthase  Thiosulfate | O-Acetyl-L-serine + Reduced thioredoxin + Thiosulfate -> Acetate + L-Cysteine + H+ + Sulfite + Oxidized thioredoxin | cytosol | 2.5.1.47, 2.5.1.49, 4.2.99.8 | k141_30_149 | -
O-acetyl-L-serine sulfhydrylase | O-Acetyl-L-serine + Thiosulfate -> Acetate + S-Sulfo-L-cysteine | cytosol | 2.5.1.47 | k141_30_149 or k141_33_222 or k141_33_223 | -
S-sulfo-L-cysteine sulfite lyase | 2 Reduced glutathione + S-Sulfo-L-cysteine -> L-Cysteine + Oxidized glutathione + H+ + Sulfite | cytosol | - | - | -

Genes: k141_47_51, k141_48_58, k141_30_149, k141_54_43, k141_54_90, k141_6_4, k141_38_8, k141_33_223, k141_6_108, k141_33_222, k141_33_96, k141_51_64, k141_15_3